One subsystem of Generated from BioCyc Pathway/Genome Database (SystemsBioinformatics/pub-data), a genome-scale metabolic model of Pseudomonas putida KT2440: 14 reactions and 3 genes.

reaction | equation | compartment | EC | gene rule | PMID
RXN-15195 | octopamine -> 4-[(Z)-2-aminoethenyl]phenol + H2O + H+ | CCO-CYTOSOL | - | - | -
RXN-15196 | 4-[(Z)-2-aminoethenyl]phenol + H+ -> 4-(2-iminoethyl)phenol | CCO-CYTOSOL | - | - | -
RXN-15197 | 4-(2-iminoethyl)phenol + H2O -> (4-hydroxyphenyl)acetaldehyde + ammonium | CCO-CYTOSOL | - | - | -
1.2.1.53-RXN | (4-hydroxyphenyl)acetaldehyde + NAD+ + H2O -> NADH + (4-hydroxyphenyl)acetate + 2 H+ | CCO-CYTOSOL | 1.2.1.53 | - | -
4 HPA 3-hydroxylase | (4-hydroxyphenyl)acetate + oxygen + FADH2 -> 3,4-dihydroxyphenylacetate + FAD + H2O + H+ | CCO-CYTOSOL | 1.14.14.9 | - | -
RXN-15192 | (R)-synephrine -> 4-[(E)-2-(methylamino)ethenyl]phenol + H2O | CCO-CYTOSOL | - | - | -
RXN-15193 | 4-[(E)-2-(methylamino)ethenyl]phenol -> 4-[(2Z)-2-(methylimino)ethyl]phenol | CCO-CYTOSOL | - | - | -
RXN-15194 | 4-[(2Z)-2-(methylimino)ethyl]phenol + H2O -> methylamine + (4-hydroxyphenyl)acetaldehyde | CCO-CYTOSOL | - | - | -
(R)-synephrine hydro-lyase (methylamine-forming) | (R)-synephrine -> methylamine + (4-hydroxyphenyl)acetaldehyde | CCO-CYTOSOL | 4.2.1.88 | - | -
Octopamine hydro-lyase (deaminating) | octopamine -> (4-hydroxyphenyl)acetaldehyde + ammonium | CCO-CYTOSOL | 4.2.1.87 | - | -
RXN-15198 | tyramine + an oxidized electron acceptor + H2O -> (4-hydroxyphenyl)acetaldehyde + a reduced electron acceptor + ammonium | CCO-CYTOSOL | 1.4.99.- | - | -
4-(2-Aminoethyl)-1,2-benzenediol:oxygen | dopamine + oxygen + H2O -> 3,4-dihydroxyphenylacetaldehyde + hydrogen peroxide + ammonium | CCO-CYTOSOL | 1.4.3.4 | - | -
3,4-Dihydroxyphenylacetaldehyde:NAD+ oxidoreductase | 3,4-dihydroxyphenylacetaldehyde + NAD+ + H2O -> NADH + 3,4-dihydroxyphenylacetate + 2 H+ | CCO-CYTOSOL | 1.2.1.3 | (PP_0545) or (PP_2487) or (PP_2680) | -
Tyramine:oxygen oxidoreductase(deaminating)(flavin-containing) | tyramine + oxygen + H2O -> (4-hydroxyphenyl)acetaldehyde + hydrogen peroxide + ammonium | CCO-CYTOSOL | 1.4.3.4 | - | -

Genes: PP_0545, PP_2487, PP_2680

Subsystem: aromatic biogenic amine degradation (bacteria)